One subsystem of Rectum.out.p_ctg.gfa.seq.fa.len.linear.fa.bin.313 (ParkinsonLab/ChickenGIT_modeling), a genome-scale metabolic model of an organism or community that the file does not name: 11 reactions and 6 genes.

1. ATP phosphohydrolase (disaccharide-importing), EC 3.6.3.18
   H2O [cytosol] + ATP [cytosol] + LACT [extracellular space] → ADP [cytosol] + Phosphate [cytosol] + H+ [cytosol] + LACT [cytosol]
   Genes: Rectum_out_p_ctg_gfa_seq_fa_len_linear_f_369933_368848

2. Lactose galactohydrolase, EC 3.2.1.23
   H2O + LACT → D-Glucose + Galactose  (cytosol)
   Genes: Rectum_out_p_ctg_gfa_seq_fa_len_linear_f_491321_492706

3. Lactose galactohydrolase, EC 3.2.1.23
   H2O + LACT → Galactose + ALPHA-D-GLUCOSE  (cytosol)
   Genes: Rectum_out_p_ctg_gfa_seq_fa_len_linear_f_491321_492706

4. ATP phosphohydrolase (disaccharide-importing), EC 3.6.3.18, 7.5.2.2
   H2O [cytosol] + ATP [cytosol] + Amylotriose [extracellular space] → ADP [cytosol] + Phosphate [cytosol] + H+ [cytosol] + Amylotriose [cytosol]
   Genes: Rectum_out_p_ctg_gfa_seq_fa_len_linear_f_347195_346278 or Rectum_out_p_ctg_gfa_seq_fa_len_linear_f_369933_368848

5. ATP phosphohydrolase (disaccharide-importing), EC 3.6.3.18
   H2O [cytosol] + ATP [cytosol] + Maltoheptaose [extracellular space] → ADP [cytosol] + Phosphate [cytosol] + H+ [cytosol] + Maltoheptaose [cytosol]
   Genes: Rectum_out_p_ctg_gfa_seq_fa_len_linear_f_369933_368848

6. ATP phosphohydrolase (disaccharide-importing), EC 3.6.3.18
   H2O [cytosol] + ATP [cytosol] + TRHL [extracellular space] → ADP [cytosol] + Phosphate [cytosol] + H+ [cytosol] + TRHL [cytosol]
   Genes: Rectum_out_p_ctg_gfa_seq_fa_len_linear_f_347186_346194 or Rectum_out_p_ctg_gfa_seq_fa_len_linear_f_369933_368845

7. ATP phosphohydrolase (disaccharide-importing), EC 3.6.3.18
   H2O [cytosol] + ATP [cytosol] + Stachyose [extracellular space] → ADP [cytosol] + Phosphate [cytosol] + H+ [cytosol] + Stachyose [cytosol]
   Genes: Rectum_out_p_ctg_gfa_seq_fa_len_linear_f_369933_368845

8. ATP phosphohydrolase (lbeta-lactose importing), EC 3.6.3.18, 7.5.2.2
   H2O [cytosol] + ATP [cytosol] + beta-Lactose [extracellular space] → ADP [cytosol] + Phosphate [cytosol] + H+ [cytosol] + beta-Lactose [cytosol]
   Genes: Rectum_out_p_ctg_gfa_seq_fa_len_linear_f_369933_368848

9. Lacto-N-biose ABC transporter, EC 3.6.3.18, 7.5.2.2
   H2O [cytosol] + ATP [cytosol] + Lacto-N-biose [extracellular space] → ADP [cytosol] + Phosphate [cytosol] + H+ [cytosol] + Lacto-N-biose [cytosol]
   Genes: Rectum_out_p_ctg_gfa_seq_fa_len_linear_f_369933_368848

10. beta-D-Galactopyranosyl-(13)-N-acetyl-D-hexosamine:phosphate galactosyltransferase, EC 2.4.1.211
   Phosphate + Lacto-N-biose → D-Galactose 1-phosphate + N-Acetyl-D-glucosamine  (cytosol)
   Genes: Rectum_out_p_ctg_gfa_seq_fa_len_linear_f_367321_365627

11. beta-D-galactopyranosyl-(1->3)-N-acetyl-D-hexosamine:phosphate galactosyltransferase, EC 2.4.1.211
   Phosphate + Lacto-N-biose → D-Galactose 1-phosphate + N-Acetyl-beta-D-glucosamine  (cytosol)
   Genes: Rectum_out_p_ctg_gfa_seq_fa_len_linear_f_367321_365627

Genes: Rectum_out_p_ctg_gfa_seq_fa_len_linear_f_491321_492706, Rectum_out_p_ctg_gfa_seq_fa_len_linear_f_367321_365627, Rectum_out_p_ctg_gfa_seq_fa_len_linear_f_369933_368848, Rectum_out_p_ctg_gfa_seq_fa_len_linear_f_347195_346278, Rectum_out_p_ctg_gfa_seq_fa_len_linear_f_347186_346194, Rectum_out_p_ctg_gfa_seq_fa_len_linear_f_369933_368845

Subsystem: LNT-DEGRADATION